One subsystem of AGORA2 Streptococcus pneumoniae GA47688, a genome-scale metabolic model of Streptococcus pneumoniae GA47688, version 2.01: 10 reactions and 14 genes.

1. 6-phospho-beta-galactosidase, EC 3.2.1.85
   H2O + Lactose 6-phosphate <=> 6-Phospho-D-galactose + D-glucose  (cytosol)

2. 6-phospho-beta-galactosidase, EC 3.2.1.85
   H2O + Lactose 6-phosphate <=> 6-Phospho-D-galactose + beta D-glucose  (cytosol)
   Genes: SPAR103_RS06245 or SPAR103_RS05560
   MetaNetX MNXR59466

3. galactose-6-phosphate isomerase, EC 5.3.1.26
   6-Phospho-D-galactose <=> D-Tagatose 6-phosphate  (cytosol)
   Genes: SPAR103_RS06280 or SPAR103_RS06275
   MetaNetX MNXR55526

4. b-galactosidase, EC 3.2.1.23
   H2O + Lactose => D-Galactose + D-glucose  (cytosol)
   Genes: SPAR103_RS03765 or SPAR103_RS07960
   MetaNetX MNXR93705

5. Galactokinase, EC 2.7.1.6
   ATP + D-Galactose => ADP + D-galactopyranose 1-phosphate + H+  (cytosol)
   Genes: SPAR103_RS11465
   MetaNetX MNXR32659

6. galactose-1-phosphate uridylyltransferase (irreversible)
   D-galactopyranose 1-phosphate + H+ + UTP => Diphosphate + UDP-D-galactose(2-)  (cytosol)
   Genes: SPAR103_RS11460 or SPAR103_RS11370

7. UDPglucose 4-Epimerase, EC 5.1.3.2
   UDPglucose <=> UDP-D-galactose(2-)  (cytosol)
   Genes: SPAR103_RS11365 or SPAR103_RS10420 or SPAR103_RS11530
   KEGG R00291; MetaNetX MNXR105057

8. UDPglucose-Hexose-1-Phosphate Uridylyltransferase, EC 2.7.7.12
   D-galactopyranose 1-phosphate + UDPglucose <=> D-Glucose 1-phosphate + UDP-D-galactose(2-)  (cytosol)
   KEGG R00955; MetaNetX MNXR105090

9. UTP-Glucose-1-Phosphate Uridylyltransferase, EC 2.7.7.9
   D-Glucose 1-phosphate + H+ + UTP <=> Diphosphate + UDPglucose  (cytosol)
   Genes: SPAR103_RS13025
   MetaNetX MNXR69105

10. Tagatose-bisphosphate aldolase, EC 4.1.2.40
   D-Tagatose 1,6-biphosphate <=> Dihydroxyacetone phosphate + Glyceraldehyde 3-phosphate  (cytosol)
   Genes: SPAR103_RS06265
   MetaNetX MNXR51075

Genes: SPAR103_RS06245, SPAR103_RS05560, SPAR103_RS06280, SPAR103_RS06275, SPAR103_RS11465, SPAR103_RS11460, SPAR103_RS11370, SPAR103_RS13025, SPAR103_RS03765, SPAR103_RS07960, SPAR103_RS06265, SPAR103_RS11365, SPAR103_RS10420, SPAR103_RS11530

Subsystem: Galactose metabolism